# Metabolic pathways - Escherichia coli O111:H- 11128 (EHEC) (part 1 of 10)
KEGG pathway eoi01100
Organism: Escherichia coli O111:H- 11128 (EHEC) (Prokaryotes > Bacteria > Enterobacteria > Escherichia)
The steps and any description are KEGG's general ones. This genome's genes are matched to them by orthology.
Class: Pathway map

## Fatty acid biosynthesis, elongation (module M00083, complete in this genome)
1. Acetyl-[acyl-carrier protein] + Malonyl-[acyl-carrier protein] <=> Acetoacetyl-[acp]. Acetyl-[acyl-carrier protein] + Malonyl-[acyl-carrier protein] <=> Acetoacetyl-[acp] + CO2 + Acyl-carrier protein (R04355, EC 2.3.1.179, 2.3.1.41). Catalysed by 3-oxoacyl-[acyl-carrier-protein] synthase I: fabB (ECO111_3071); 3-oxoacyl-[acyl-carrier-protein] synthase II: fabF (ECO111_1372).
2. Acetoacetyl-[acp] <=> (3R)-3-Hydroxybutanoyl-[acyl-carrier protein]. (3R)-3-Hydroxybutanoyl-[acyl-carrier protein] + NADP+ <=> Acetoacetyl-[acp] + NADPH + H+ (R04533, EC 1.1.1.100). Catalysed by 3-oxoacyl-[acyl-carrier protein] reductase: fabG (ECO111_1370).
3. (3R)-3-Hydroxybutanoyl-[acyl-carrier protein] <=> But-2-enoyl-[acyl-carrier protein]. (3R)-3-Hydroxybutanoyl-[acyl-carrier protein] <=> But-2-enoyl-[acyl-carrier protein] + H2O (R04428, EC 4.2.1.59). Catalysed by 3-hydroxyacyl-[acyl-carrier protein] dehydratase / trans-2-decenoyl-[acyl-carrier protein] isomerase: fabA (ECO111_1022); 3-hydroxyacyl-[acyl-carrier-protein] dehydratase: fabZ (ECO111_0181).
4. But-2-enoyl-[acyl-carrier protein] <=> Butyryl-[acp]. Butyryl-[acp] + NAD+ <=> But-2-enoyl-[acyl-carrier protein] + NADH + H+ (R04429, EC 1.3.1.9). Catalysed by enoyl-[acyl-carrier protein] reductase I: fabI (ECO111_1671). Alternatively: Butyryl-[acp] + NADP+ <=> But-2-enoyl-[acyl-carrier protein] + NADPH + H+ (R04430, EC 1.3.1.10). Catalysed by enoyl-[acyl-carrier protein] reductase I: fabI.
5. Butyryl-[acp] + Malonyl-[acyl-carrier protein] <=> 3-Oxohexanoyl-[acp]. Butyryl-[acp] + Malonyl-[acyl-carrier protein] <=> 3-Oxohexanoyl-[acp] + CO2 + Acyl-carrier protein (R04952, EC 2.3.1.179, 2.3.1.41). Catalysed by 3-oxoacyl-[acyl-carrier-protein] synthase I: fabB; 3-oxoacyl-[acyl-carrier-protein] synthase II: fabF.
6. 3-Oxohexanoyl-[acp] <=> (3R)-3-Hydroxyhexanoyl-[acyl-carrier protein]. (3R)-3-Hydroxyhexanoyl-[acyl-carrier protein] + NADP+ <=> 3-Oxohexanoyl-[acp] + NADPH + H+ (R04953, EC 1.1.1.100). Catalysed by 3-oxoacyl-[acyl-carrier protein] reductase: fabG.
7. (3R)-3-Hydroxyhexanoyl-[acyl-carrier protein] <=> trans-Hex-2-enoyl-[acp]. (3R)-3-Hydroxyhexanoyl-[acyl-carrier protein] <=> trans-Hex-2-enoyl-[acp] + H2O (R04954, EC 4.2.1.59). Catalysed by 3-hydroxyacyl-[acyl-carrier protein] dehydratase / trans-2-decenoyl-[acyl-carrier protein] isomerase: fabA; 3-hydroxyacyl-[acyl-carrier-protein] dehydratase: fabZ.
8. trans-Hex-2-enoyl-[acp] <=> Hexanoyl-[acp]. Hexanoyl-[acp] + NAD+ <=> trans-Hex-2-enoyl-[acp] + NADH + H+ (R04955, EC 1.3.1.9). Catalysed by enoyl-[acyl-carrier protein] reductase I: fabI. Alternatively: Hexanoyl-[acp] + NADP+ <=> trans-Hex-2-enoyl-[acp] + NADPH + H+ (R04956, EC 1.3.1.10). Catalysed by enoyl-[acyl-carrier protein] reductase I: fabI.
9. Hexanoyl-[acp] + Malonyl-[acyl-carrier protein] <=> 3-Oxooctanoyl-[acp]. Hexanoyl-[acp] + Malonyl-[acyl-carrier protein] <=> 3-Oxooctanoyl-[acp] + CO2 + Acyl-carrier protein (R04957, EC 2.3.1.179, 2.3.1.41). Catalysed by 3-oxoacyl-[acyl-carrier-protein] synthase I: fabB; 3-oxoacyl-[acyl-carrier-protein] synthase II: fabF.
10. 3-Oxooctanoyl-[acp] <=> (3R)-3-Hydroxyoctanoyl-[acyl-carrier protein]. (3R)-3-Hydroxyoctanoyl-[acyl-carrier protein] + NADP+ <=> 3-Oxooctanoyl-[acp] + NADPH + H+ (R04536, EC 1.1.1.100). Catalysed by 3-oxoacyl-[acyl-carrier protein] reductase: fabG.
11. (3R)-3-Hydroxyoctanoyl-[acyl-carrier protein] <=> trans-Oct-2-enoyl-[acp]. (3R)-3-Hydroxyoctanoyl-[acyl-carrier protein] <=> trans-Oct-2-enoyl-[acp] + H2O (R04537, EC 4.2.1.59). Catalysed by 3-hydroxyacyl-[acyl-carrier protein] dehydratase / trans-2-decenoyl-[acyl-carrier protein] isomerase: fabA; 3-hydroxyacyl-[acyl-carrier-protein] dehydratase: fabZ.
12. trans-Oct-2-enoyl-[acp] <=> Octanoyl-[acp]. Octanoyl-[acp] + NAD+ <=> trans-Oct-2-enoyl-[acp] + NADH + H+ (R04958, EC 1.3.1.9). Catalysed by enoyl-[acyl-carrier protein] reductase I: fabI. Alternatively: Octanoyl-[acp] + NADP+ <=> trans-Oct-2-enoyl-[acp] + NADPH + H+ (R04959, EC 1.3.1.10). Catalysed by enoyl-[acyl-carrier protein] reductase I: fabI.
13. Octanoyl-[acp] + Malonyl-[acyl-carrier protein] <=> 3-Oxodecanoyl-[acp]. Octanoyl-[acp] + Malonyl-[acyl-carrier protein] <=> 3-Oxodecanoyl-[acp] + CO2 + Acyl-carrier protein (R04960, EC 2.3.1.179, 2.3.1.41). Catalysed by 3-oxoacyl-[acyl-carrier-protein] synthase I: fabB; 3-oxoacyl-[acyl-carrier-protein] synthase II: fabF.
14. 3-Oxodecanoyl-[acp] <=> (3R)-3-Hydroxydecanoyl-[acyl-carrier protein]. (3R)-3-Hydroxydecanoyl-[acyl-carrier protein] + NADP+ <=> 3-Oxodecanoyl-[acp] + NADPH (R04534, EC 1.1.1.100). Catalysed by 3-oxoacyl-[acyl-carrier protein] reductase: fabG.
15. (3R)-3-Hydroxydecanoyl-[acyl-carrier protein] <=> trans-Dec-2-enoyl-[acp]. (3R)-3-Hydroxydecanoyl-[acyl-carrier protein] <=> trans-Dec-2-enoyl-[acp] + H2O (R04535, EC 4.2.1.59). Catalysed by 3-hydroxyacyl-[acyl-carrier protein] dehydratase / trans-2-decenoyl-[acyl-carrier protein] isomerase: fabA; 3-hydroxyacyl-[acyl-carrier-protein] dehydratase: fabZ.
16. trans-Dec-2-enoyl-[acp] <=> Decanoyl-[acp]. Decanoyl-[acp] + NAD+ <=> trans-Dec-2-enoyl-[acp] + NADH + H+ (R04961, EC 1.3.1.9). Catalysed by enoyl-[acyl-carrier protein] reductase I: fabI. Alternatively: Decanoyl-[acp] + NADP+ <=> trans-Dec-2-enoyl-[acp] + NADPH + H+ (R04962, EC 1.3.1.10). Catalysed by enoyl-[acyl-carrier protein] reductase I: fabI.
17. Decanoyl-[acp] + Malonyl-[acyl-carrier protein] <=> 3-Oxododecanoyl-[acp]. Decanoyl-[acp] + Malonyl-[acyl-carrier protein] <=> 3-Oxododecanoyl-[acp] + CO2 + Acyl-carrier protein (R04963, EC 2.3.1.179, 2.3.1.41). Catalysed by 3-oxoacyl-[acyl-carrier-protein] synthase I: fabB; 3-oxoacyl-[acyl-carrier-protein] synthase II: fabF.
18. 3-Oxododecanoyl-[acp] <=> (3R)-3-Hydroxydodecanoyl-[acyl-carrier protein]. (3R)-3-Hydroxydodecanoyl-[acyl-carrier protein] + NADP+ <=> 3-Oxododecanoyl-[acp] + NADPH + H+ (R04964, EC 1.1.1.100). Catalysed by 3-oxoacyl-[acyl-carrier protein] reductase: fabG.
19. (3R)-3-Hydroxydodecanoyl-[acyl-carrier protein] <=> trans-Dodec-2-enoyl-[acp]. (3R)-3-Hydroxydodecanoyl-[acyl-carrier protein] <=> trans-Dodec-2-enoyl-[acp] + H2O (R04965, EC 4.2.1.59). Catalysed by 3-hydroxyacyl-[acyl-carrier protein] dehydratase / trans-2-decenoyl-[acyl-carrier protein] isomerase: fabA; 3-hydroxyacyl-[acyl-carrier-protein] dehydratase: fabZ.
20. trans-Dodec-2-enoyl-[acp] <=> Dodecanoyl-[acyl-carrier protein]. Dodecanoyl-[acyl-carrier protein] + NAD+ <=> trans-Dodec-2-enoyl-[acp] + NADH + H+ (R04724, EC 1.3.1.9). Catalysed by enoyl-[acyl-carrier protein] reductase I: fabI. Alternatively: Dodecanoyl-[acyl-carrier protein] + NADP+ <=> trans-Dodec-2-enoyl-[acp] + NADPH + H+ (R04725, EC 1.3.1.10). Catalysed by enoyl-[acyl-carrier protein] reductase I: fabI.
21. Dodecanoyl-[acyl-carrier protein] + Malonyl-[acyl-carrier protein] <=> 3-Oxotetradecanoyl-[acp]. Dodecanoyl-[acyl-carrier protein] + Malonyl-[acyl-carrier protein] <=> 3-Oxotetradecanoyl-[acp] + CO2 + Acyl-carrier protein (R04726, EC 2.3.1.179, 2.3.1.41). Catalysed by 3-oxoacyl-[acyl-carrier-protein] synthase I: fabB; 3-oxoacyl-[acyl-carrier-protein] synthase II: fabF.
22. 3-Oxotetradecanoyl-[acp] <=> (3R)-3-Hydroxytetradecanoyl-[acyl-carrier protein]. (3R)-3-Hydroxytetradecanoyl-[acyl-carrier protein] + NADP+ <=> 3-Oxotetradecanoyl-[acp] + NADPH + H+ (R04566, EC 1.1.1.100). Catalysed by 3-oxoacyl-[acyl-carrier protein] reductase: fabG.
23. (3R)-3-Hydroxytetradecanoyl-[acyl-carrier protein] <=> trans-Tetradec-2-enoyl-[acp]. (3R)-3-Hydroxytetradecanoyl-[acyl-carrier protein] <=> trans-Tetradec-2-enoyl-[acp] + H2O (R04568, EC 4.2.1.59). Catalysed by 3-hydroxyacyl-[acyl-carrier protein] dehydratase / trans-2-decenoyl-[acyl-carrier protein] isomerase: fabA; 3-hydroxyacyl-[acyl-carrier-protein] dehydratase: fabZ.
24. trans-Tetradec-2-enoyl-[acp] <=> Tetradecanoyl-[acp]. Tetradecanoyl-[acp] + NAD+ <=> trans-Tetradec-2-enoyl-[acp] + NADH + H+ (R04966, EC 1.3.1.9). Catalysed by enoyl-[acyl-carrier protein] reductase I: fabI. Alternatively: Tetradecanoyl-[acp] + NADP+ <=> trans-Tetradec-2-enoyl-[acp] + NADPH + H+ (R04967, EC 1.3.1.10). Catalysed by enoyl-[acyl-carrier protein] reductase I: fabI.
25. Tetradecanoyl-[acp] + Malonyl-[acyl-carrier protein] <=> 3-Oxohexadecanoyl-[acp]. Tetradecanoyl-[acp] + Malonyl-[acyl-carrier protein] <=> 3-Oxohexadecanoyl-[acp] + CO2 + Acyl-carrier protein (R04968, EC 2.3.1.179, 2.3.1.41). Catalysed by 3-oxoacyl-[acyl-carrier-protein] synthase I: fabB; 3-oxoacyl-[acyl-carrier-protein] synthase II: fabF.
26. 3-Oxohexadecanoyl-[acp] <=> (3R)-3-Hydroxypalmitoyl-[acyl-carrier protein]. (3R)-3-Hydroxypalmitoyl-[acyl-carrier protein] + NADP+ <=> 3-Oxohexadecanoyl-[acp] + NADPH + H+ (R04543, EC 1.1.1.100). Catalysed by 3-oxoacyl-[acyl-carrier protein] reductase: fabG.
27. (3R)-3-Hydroxypalmitoyl-[acyl-carrier protein] <=> trans-Hexadec-2-enoyl-[acp]. (3R)-3-Hydroxypalmitoyl-[acyl-carrier protein] <=> trans-Hexadec-2-enoyl-[acp] + H2O (R04544, EC 4.2.1.59). Catalysed by 3-hydroxyacyl-[acyl-carrier protein] dehydratase / trans-2-decenoyl-[acyl-carrier protein] isomerase: fabA; 3-hydroxyacyl-[acyl-carrier-protein] dehydratase: fabZ.
28. trans-Hexadec-2-enoyl-[acp] <=> Hexadecanoyl-[acp]. Hexadecanoyl-[acp] + NAD+ <=> trans-Hexadec-2-enoyl-[acp] + NADH + H+ (R04969, EC 1.3.1.9). Catalysed by enoyl-[acyl-carrier protein] reductase I: fabI. Alternatively: Hexadecanoyl-[acp] + NADP+ <=> trans-Hexadec-2-enoyl-[acp] + NADPH + H+ (R04970, EC 1.3.1.10). Catalysed by enoyl-[acyl-carrier protein] reductase I: fabI.

## beta-Oxidation (module M00087, complete in this genome)
1. Palmitoyl-CoA <=> trans-Hexadec-2-enoyl-CoA. Palmitoyl-CoA + FAD <=> trans-Hexadec-2-enoyl-CoA + FADH2 (R01279, EC 1.3.99.-). Catalysed by acyl-CoA dehydrogenase: fadE (ECO111_0243).
2. trans-Hexadec-2-enoyl-CoA <=> (S)-3-Hydroxyhexadecanoyl-CoA. (S)-3-Hydroxyhexadecanoyl-CoA <=> trans-Hexadec-2-enoyl-CoA + H2O (R04738, EC 4.2.1.17). Catalysed by enoyl-CoA hydratase: paaF (ECO111_1787); 3-hydroxyacyl-CoA dehydrogenase / enoyl-CoA hydratase / 3-hydroxybutyryl-CoA epimerase: yfcX (ECO111_3088); 3-hydroxyacyl-CoA dehydrogenase / enoyl-CoA hydratase / 3-hydroxybutyryl-CoA epimerase / enoyl-CoA isomerase: fadB (ECO111_4672).
3. (S)-3-Hydroxyhexadecanoyl-CoA <=> 3-Oxopalmitoyl-CoA. (S)-3-Hydroxyhexadecanoyl-CoA + NAD+ <=> 3-Oxopalmitoyl-CoA + NADH + H+ (R04737, EC 1.1.1.35). Catalysed by 3-hydroxyacyl-CoA dehydrogenase / enoyl-CoA hydratase / 3-hydroxybutyryl-CoA epimerase: yfcX; 3-hydroxyacyl-CoA dehydrogenase / enoyl-CoA hydratase / 3-hydroxybutyryl-CoA epimerase / enoyl-CoA isomerase: fadB.
4. 3-Oxopalmitoyl-CoA <=> Tetradecanoyl-CoA + Acetyl-CoA. Tetradecanoyl-CoA + Acetyl-CoA <=> CoA + 3-Oxopalmitoyl-CoA (R03991, EC 2.3.1.16). Catalysed by acetyl-CoA acyltransferase: yfcY (ECO111_3089), fadA (ECO111_4671).
5. Tetradecanoyl-CoA <=> trans-Tetradec-2-enoyl-CoA. Tetradecanoyl-CoA + FAD <=> trans-Tetradec-2-enoyl-CoA + FADH2 (R03990, EC 1.3.99.-). Catalysed by acyl-CoA dehydrogenase: fadE.
6. trans-Tetradec-2-enoyl-CoA <=> (S)-3-Hydroxytetradecanoyl-CoA. (S)-3-Hydroxytetradecanoyl-CoA <=> trans-Tetradec-2-enoyl-CoA + H2O (R04740, EC 4.2.1.17). Catalysed by enoyl-CoA hydratase: paaF; 3-hydroxyacyl-CoA dehydrogenase / enoyl-CoA hydratase / 3-hydroxybutyryl-CoA epimerase: yfcX; 3-hydroxyacyl-CoA dehydrogenase / enoyl-CoA hydratase / 3-hydroxybutyryl-CoA epimerase / enoyl-CoA isomerase: fadB.
7. (S)-3-Hydroxytetradecanoyl-CoA <=> 3-Oxotetradecanoyl-CoA. (S)-3-Hydroxytetradecanoyl-CoA + NAD+ <=> 3-Oxotetradecanoyl-CoA + NADH (R04739, EC 1.1.1.35). Catalysed by 3-hydroxyacyl-CoA dehydrogenase / enoyl-CoA hydratase / 3-hydroxybutyryl-CoA epimerase: yfcX; 3-hydroxyacyl-CoA dehydrogenase / enoyl-CoA hydratase / 3-hydroxybutyryl-CoA epimerase / enoyl-CoA isomerase: fadB.
8. 3-Oxotetradecanoyl-CoA <=> Lauroyl-CoA + Acetyl-CoA. Lauroyl-CoA + Acetyl-CoA <=> CoA + 3-Oxotetradecanoyl-CoA (R03858, EC 2.3.1.16). Catalysed by acetyl-CoA acyltransferase: yfcY, fadA.
9. Lauroyl-CoA <=> 2-trans-Dodecenoyl-CoA. Lauroyl-CoA + FAD <=> 2-trans-Dodecenoyl-CoA + FADH2 (R03857, EC 1.3.99.-). Catalysed by acyl-CoA dehydrogenase: fadE.
10. 2-trans-Dodecenoyl-CoA <=> (S)-3-Hydroxydodecanoyl-CoA. (S)-3-Hydroxydodecanoyl-CoA <=> 2-trans-Dodecenoyl-CoA + H2O (R04170, EC 4.2.1.17). Catalysed by enoyl-CoA hydratase: paaF; 3-hydroxyacyl-CoA dehydrogenase / enoyl-CoA hydratase / 3-hydroxybutyryl-CoA epimerase: yfcX; 3-hydroxyacyl-CoA dehydrogenase / enoyl-CoA hydratase / 3-hydroxybutyryl-CoA epimerase / enoyl-CoA isomerase: fadB.
11. (S)-3-Hydroxydodecanoyl-CoA <=> 3-Oxododecanoyl-CoA. (S)-3-Hydroxydodecanoyl-CoA + NAD+ <=> 3-Oxododecanoyl-CoA + NADH + H+ (R04741, EC 1.1.1.35). Catalysed by 3-hydroxyacyl-CoA dehydrogenase / enoyl-CoA hydratase / 3-hydroxybutyryl-CoA epimerase: yfcX; 3-hydroxyacyl-CoA dehydrogenase / enoyl-CoA hydratase / 3-hydroxybutyryl-CoA epimerase / enoyl-CoA isomerase: fadB.
12. 3-Oxododecanoyl-CoA <=> Decanoyl-CoA + Acetyl-CoA. Decanoyl-CoA + Acetyl-CoA <=> CoA + 3-Oxododecanoyl-CoA (R04742, EC 2.3.1.16). Catalysed by acetyl-CoA acyltransferase: yfcY, fadA.
13. Decanoyl-CoA <=> trans-Dec-2-enoyl-CoA. Decanoyl-CoA + FAD <=> trans-Dec-2-enoyl-CoA + FADH2 (R04754, EC 1.3.99.-). Catalysed by acyl-CoA dehydrogenase: fadE.
14. trans-Dec-2-enoyl-CoA <=> (S)-Hydroxydecanoyl-CoA. (S)-Hydroxydecanoyl-CoA <=> trans-Dec-2-enoyl-CoA + H2O (R04744, EC 4.2.1.17). Catalysed by enoyl-CoA hydratase: paaF; 3-hydroxyacyl-CoA dehydrogenase / enoyl-CoA hydratase / 3-hydroxybutyryl-CoA epimerase: yfcX; 3-hydroxyacyl-CoA dehydrogenase / enoyl-CoA hydratase / 3-hydroxybutyryl-CoA epimerase / enoyl-CoA isomerase: fadB.
15. (S)-Hydroxydecanoyl-CoA <=> 3-Oxodecanoyl-CoA. Reaction R04743. No gene is listed for this step.
16. 3-Oxodecanoyl-CoA <=> Octanoyl-CoA + Acetyl-CoA. Octanoyl-CoA + Acetyl-CoA <=> CoA + 3-Oxodecanoyl-CoA (R03778, EC 2.3.1.16). Catalysed by acetyl-CoA acyltransferase: yfcY, fadA.
17. Octanoyl-CoA <=> trans-Oct-2-enoyl-CoA. Octanoyl-CoA + FAD <=> trans-Oct-2-enoyl-CoA + FADH2 (R03777, EC 1.3.99.-). Catalysed by acyl-CoA dehydrogenase: fadE.
18. trans-Oct-2-enoyl-CoA <=> (S)-3-Hydroxyoctanoyl-CoA. (S)-3-Hydroxyoctanoyl-CoA <=> trans-Oct-2-enoyl-CoA + H2O (R04746, EC 4.2.1.17). Catalysed by enoyl-CoA hydratase: paaF; 3-hydroxyacyl-CoA dehydrogenase / enoyl-CoA hydratase / 3-hydroxybutyryl-CoA epimerase: yfcX; 3-hydroxyacyl-CoA dehydrogenase / enoyl-CoA hydratase / 3-hydroxybutyryl-CoA epimerase / enoyl-CoA isomerase: fadB.
19. (S)-3-Hydroxyoctanoyl-CoA <=> 3-Oxooctanoyl-CoA. (S)-3-Hydroxyoctanoyl-CoA + NAD+ <=> 3-Oxooctanoyl-CoA + NADH + H+ (R04745, EC 1.1.1.35). Catalysed by 3-hydroxyacyl-CoA dehydrogenase / enoyl-CoA hydratase / 3-hydroxybutyryl-CoA epimerase: yfcX; 3-hydroxyacyl-CoA dehydrogenase / enoyl-CoA hydratase / 3-hydroxybutyryl-CoA epimerase / enoyl-CoA isomerase: fadB.
20. 3-Oxooctanoyl-CoA <=> Hexanoyl-CoA + Acetyl-CoA. Hexanoyl-CoA + Acetyl-CoA <=> CoA + 3-Oxooctanoyl-CoA (R04747, EC 2.3.1.16). Catalysed by acetyl-CoA acyltransferase: yfcY, fadA.
21. Hexanoyl-CoA <=> trans-Hex-2-enoyl-CoA. Hexanoyl-CoA + FAD <=> trans-Hex-2-enoyl-CoA + FADH2 (R04751, EC 1.3.99.-). Catalysed by acyl-CoA dehydrogenase: fadE.
22. trans-Hex-2-enoyl-CoA <=> (S)-Hydroxyhexanoyl-CoA. (S)-Hydroxyhexanoyl-CoA <=> trans-Hex-2-enoyl-CoA + H2O (R04749, EC 4.2.1.17). Catalysed by enoyl-CoA hydratase: paaF; 3-hydroxyacyl-CoA dehydrogenase / enoyl-CoA hydratase / 3-hydroxybutyryl-CoA epimerase: yfcX; 3-hydroxyacyl-CoA dehydrogenase / enoyl-CoA hydratase / 3-hydroxybutyryl-CoA epimerase / enoyl-CoA isomerase: fadB.
23. (S)-Hydroxyhexanoyl-CoA <=> 3-Oxohexanoyl-CoA. (S)-Hydroxyhexanoyl-CoA + NAD+ <=> 3-Oxohexanoyl-CoA + NADH + H+ (R04748, EC 1.1.1.35). Catalysed by 3-hydroxyacyl-CoA dehydrogenase / enoyl-CoA hydratase / 3-hydroxybutyryl-CoA epimerase: yfcX; 3-hydroxyacyl-CoA dehydrogenase / enoyl-CoA hydratase / 3-hydroxybutyryl-CoA epimerase / enoyl-CoA isomerase: fadB.
24. 3-Oxohexanoyl-CoA <=> Butanoyl-CoA + Acetyl-CoA. Acetyl-CoA + Butanoyl-CoA <=> CoA + 3-Oxohexanoyl-CoA (R01177, EC 2.3.1.16, 2.3.1.9). Catalysed by acetyl-CoA C-acetyltransferase: yqeF (ECO111_3573); acetyl-CoA acyltransferase: yfcY, fadA.
25. Butanoyl-CoA <=> Crotonoyl-CoA. Butanoyl-CoA + FAD <=> FADH2 + Crotonoyl-CoA (R01175, EC 1.3.99.-). Catalysed by acyl-CoA dehydrogenase: fadE.
26. Crotonoyl-CoA <=> (S)-3-Hydroxybutanoyl-CoA. (S)-3-Hydroxybutanoyl-CoA <=> Crotonoyl-CoA + H2O (R03026, EC 4.2.1.17). Catalysed by enoyl-CoA hydratase: paaF; 3-hydroxyacyl-CoA dehydrogenase / enoyl-CoA hydratase / 3-hydroxybutyryl-CoA epimerase: yfcX; 3-hydroxyacyl-CoA dehydrogenase / enoyl-CoA hydratase / 3-hydroxybutyryl-CoA epimerase / enoyl-CoA isomerase: fadB.
27. (S)-3-Hydroxybutanoyl-CoA <=> Acetoacetyl-CoA. (S)-3-Hydroxybutanoyl-CoA + NAD+ <=> Acetoacetyl-CoA + NADH + H+ (R01975, EC 1.1.1.35). Catalysed by 3-hydroxyacyl-CoA dehydrogenase / enoyl-CoA hydratase / 3-hydroxybutyryl-CoA epimerase: yfcX; 3-hydroxyacyl-CoA dehydrogenase / enoyl-CoA hydratase / 3-hydroxybutyryl-CoA epimerase / enoyl-CoA isomerase: fadB.
28. Acetoacetyl-CoA <=> Acetyl-CoA. 2 Acetyl-CoA <=> CoA + Acetoacetyl-CoA (R00238, EC 2.3.1.16, 2.3.1.9). Catalysed by acetyl-CoA C-acetyltransferase: yqeF; acetyl-CoA acyltransferase: yfcY, fadA.

## Tetrahydrofolate biosynthesis, GTP => THF (module M00126, complete in this genome)
1. GTP <=> Formamidopyrimidine nucleoside triphosphate. GTP + H2O <=> Formamidopyrimidine nucleoside triphosphate (R00428, EC 3.5.4.16). Catalysed by GTP cyclohydrolase IA: folE (ECO111_2870).
2. Formamidopyrimidine nucleoside triphosphate <=> 2,5-Diaminopyrimidine nucleoside triphosphate. Formamidopyrimidine nucleoside triphosphate + H2O <=> 2,5-Diaminopyrimidine nucleoside triphosphate + Formate (R05046, EC 3.5.4.16). Catalysed by GTP cyclohydrolase IA: folE.
3. 2,5-Diaminopyrimidine nucleoside triphosphate <=> 2,5-Diamino-6-(5'-triphosphoryl-3',4'-trihydroxy-2'-oxopentyl)-amino-4-oxopyrimidine (R05048, EC 3.5.4.16). Catalysed by GTP cyclohydrolase IA: folE.
4. 2,5-Diamino-6-(5'-triphosphoryl-3',4'-trihydroxy-2'-oxopentyl)-amino-4-oxopyrimidine <=> 7,8-Dihydroneopterin 3'-triphosphate. 7,8-Dihydroneopterin 3'-triphosphate + H2O <=> 2,5-Diamino-6-(5'-triphosphoryl-3',4'-trihydroxy-2'-oxopentyl)-amino-4-oxopyrimidine (R04639, EC 3.5.4.16). Catalysed by GTP cyclohydrolase IA: folE.
5. 7,8-Dihydroneopterin 3'-triphosphate <=> Dihydroneopterin phosphate. 7,8-Dihydroneopterin 3'-triphosphate + H2O <=> Dihydroneopterin phosphate + Diphosphate (R04638, EC 3.6.1.67). Catalysed by dihydroneopterin triphosphate diphosphatase: nudB (ECO111_2387).
6. Dihydroneopterin phosphate <=> 7,8-Dihydroneopterin. Reaction R04621. No gene is listed for this step.
Alternative to steps 5-6: 7,8-Dihydroneopterin 3'-triphosphate <=> 7,8-Dihydroneopterin. 7,8-Dihydroneopterin 3'-triphosphate + 3 H2O <=> 7,8-Dihydroneopterin + 3 Orthophosphate (R04620, EC 3.1.3.1). Catalysed by alkaline phosphatase: phoA (ECO111_0413).
7. 7,8-Dihydroneopterin <=> 6-(Hydroxymethyl)-7,8-dihydropterin. 7,8-Dihydroneopterin <=> Glycolaldehyde + 6-(Hydroxymethyl)-7,8-dihydropterin (R03504, EC 4.1.2.25). Catalysed by 7,8-dihydroneopterin aldolase/epimerase/oxygenase: folB (ECO111_3881).
8. 6-(Hydroxymethyl)-7,8-dihydropterin <=> 6-Hydroxymethyl-7,8-dihydropterin diphosphate. ATP + 6-(Hydroxymethyl)-7,8-dihydropterin <=> AMP + 6-Hydroxymethyl-7,8-dihydropterin diphosphate (R03503, EC 2.7.6.3). Catalysed by 2-amino-4-hydroxy-6-hydroxymethyldihydropteridine diphosphokinase: folK (ECO111_0144).
9. From the product of step 7: 6-(Hydroxymethyl)-7,8-dihydropterin <=> Dihydropteroate. 6-(Hydroxymethyl)-7,8-dihydropterin + 4-Aminobenzoate <=> Dihydropteroate + H2O (R03066, EC 2.5.1.15). Catalysed by dihydropteroate synthase: folP (ECO111_4002); dihydropteroate synthase type 2: ECO111_p1-124.
10. From the product of step 8: 6-Hydroxymethyl-7,8-dihydropterin diphosphate <=> Dihydropteroate. 6-Hydroxymethyl-7,8-dihydropterin diphosphate + 4-Aminobenzoate <=> Diphosphate + Dihydropteroate (R03067, EC 2.5.1.15). Catalysed by dihydropteroate synthase: folP; dihydropteroate synthase type 2: ECO111_p1-124.
11. Dihydropteroate <=> Dihydrofolate. ATP + Dihydropteroate + L-Glutamate <=> ADP + Orthophosphate + Dihydrofolate (R02237, EC 6.3.2.12, 6.3.2.17). Catalysed by dihydrofolate synthase / folylpolyglutamate synthase: folC (ECO111_3063).
12. Dihydrofolate <=> Tetrahydrofolate. Tetrahydrofolate + NAD+ <=> Dihydrofolate + NADH + H+ (R00936, EC 1.5.1.3). Catalysed by dihydrofolate reductase: folA (ECO111_0049); dihydromonapterin reductase / dihydrofolate reductase: folM (ECO111_2075). Alternatively: Tetrahydrofolate + NADP+ <=> Dihydrofolate + NADPH + H+ (R00939, EC 1.5.1.3). Catalysed by dihydrofolate reductase: folA; dihydromonapterin reductase / dihydrofolate reductase: folM.

## Citrate cycle (TCA cycle, Krebs cycle) (module M00009, complete in this genome)
1. Acetyl-CoA + Oxaloacetate <=> Citrate. Citrate + CoA <=> Acetyl-CoA + H2O + Oxaloacetate (R00351, EC 2.3.3.1, 2.3.3.5). Catalysed by citrate synthase: gltA (ECO111_0737); 2-methylcitrate synthase: prpC (ECO111_0370).
2. Citrate <=> Isocitrate. Citrate <=> cis-Aconitate + H2O (R01325, EC 4.2.1.3). Catalysed by aconitate hydratase: ybhJ (ECO111_0782), acnA (ECO111_1657); aconitate hydratase 2 / 2-methylisocitrate dehydratase: acnB (ECO111_0119). Then: Isocitrate <=> cis-Aconitate + H2O (R01900, EC 4.2.1.3). Catalysed by aconitate hydratase: ybhJ, acnA; aconitate hydratase 2 / 2-methylisocitrate dehydratase: acnB. Alternatively: Citrate <=> Isocitrate (R01324, EC 4.2.1.3). Catalysed by aconitate hydratase: ybhJ, acnA; aconitate hydratase 2 / 2-methylisocitrate dehydratase: acnB.
3. Isocitrate <=> 2-Oxoglutarate. Isocitrate + NADP+ <=> Oxalosuccinate + NADPH + H+ (R01899, EC 1.1.1.42). Catalysed by isocitrate dehydrogenase: icd (ECO111_1484). Then: Oxalosuccinate <=> 2-Oxoglutarate + CO2 (R00268, EC 1.1.1.42). Catalysed by isocitrate dehydrogenase: icd. Alternatively: Isocitrate + NADP+ <=> 2-Oxoglutarate + CO2 + NADPH + H+ (R00267, EC 1.1.1.42). Catalysed by isocitrate dehydrogenase: icd.
4. 2-Oxoglutarate + Enzyme N6-(lipoyl)lysine => [Dihydrolipoyllysine-residue succinyltransferase] S-succinyldihydrolipoyllysine. 2-Oxoglutarate + Thiamin diphosphate <=> 3-Carboxy-1-hydroxypropyl-ThPP + CO2 (R00621, EC 1.2.4.2). Catalysed by 2-oxoglutarate dehydrogenase E1 component: sucA (ECO111_0742). Then: 3-Carboxy-1-hydroxypropyl-ThPP + Enzyme N6-(lipoyl)lysine <=> [Dihydrolipoyllysine-residue succinyltransferase] S-succinyldihydrolipoyllysine + Thiamin diphosphate (R03316, EC 1.2.4.2). Catalysed by 2-oxoglutarate dehydrogenase E1 component: sucA. Alternatively: 2-Oxoglutarate + Enzyme N6-(lipoyl)lysine <=> [Dihydrolipoyllysine-residue succinyltransferase] S-succinyldihydrolipoyllysine + CO2 (R01700, EC 1.2.4.2). Catalysed by 2-oxoglutarate dehydrogenase E1 component: sucA.
5. [Dihydrolipoyllysine-residue succinyltransferase] S-succinyldihydrolipoyllysine => Succinyl-CoA + Enzyme N6-(dihydrolipoyl)lysine. Succinyl-CoA + Enzyme N6-(dihydrolipoyl)lysine <=> CoA + [Dihydrolipoyllysine-residue succinyltransferase] S-succinyldihydrolipoyllysine (R02570, EC 2.3.1.61). Catalysed by 2-oxoglutarate dehydrogenase E2 component (dihydrolipoamide succinyltransferase): sucB (ECO111_0743).
6. Enzyme N6-(dihydrolipoyl)lysine <=> Enzyme N6-(lipoyl)lysine. Enzyme N6-(dihydrolipoyl)lysine + NAD+ <=> Enzyme N6-(lipoyl)lysine + NADH + H+ (R07618, EC 1.8.1.4). Catalysed by dihydrolipoyl dehydrogenase: lpd (ECO111_0117).
7. Succinyl-CoA <=> Succinate. ATP + Succinate + CoA <=> ADP + Orthophosphate + Succinyl-CoA (R00405, EC 6.2.1.5). Catalysed by succinyl-CoA synthetase alpha subunit: sucD (ECO111_0745); succinyl-CoA synthetase beta subunit: sucC (ECO111_0744).
8. Succinate <=> Fumarate. Quinone + Succinate <=> Hydroquinone + Fumarate (R02164, EC 1.3.5.1). Catalysed by succinate dehydrogenase flavoprotein subunit: sdhA (ECO111_0740); succinate dehydrogenase iron-sulfur subunit: sdhB (ECO111_0741); succinate dehydrogenase cytochrome b subunit: sdhC (ECO111_0738); succinate dehydrogenase membrane anchor subunit: sdhD (ECO111_0739); succinate dehydrogenase flavoprotein subunit: frdA (ECO111_5057); succinate dehydrogenase iron-sulfur subunit: frdB (ECO111_5058); succinate dehydrogenase subunit C: frdC (ECO111_5059); succinate dehydrogenase subunit D: frdD (ECO111_5060).
9. Fumarate <=> (S)-Malate. (S)-Malate <=> Fumarate + H2O (R01082, EC 4.2.1.2). Catalysed by fumarate hydratase D: ydhZ (ECO111_2144); fumarate hydratase, class I: fumA (ECO111_2081), fumB (ECO111_4992); fumarate hydratase, class II: fumC (ECO111_2080); fumarate hydratase E: yggD (ECO111_3670).
10. (S)-Malate <=> Oxaloacetate. (S)-Malate + NAD+ <=> Oxaloacetate + NADH + H+ (R00342, EC 1.1.1.37). Catalysed by malate dehydrogenase: mdh (ECO111_4056). Alternatively: (S)-Malate + Quinone <=> Oxaloacetate + Hydroquinone (R00361, EC 1.1.5.4). Catalysed by malate dehydrogenase (quinone): mqo (ECO111_2947).

## De novo purine biosynthesis, PRPP + glutamine => IMP (module M00048, complete in this genome)
1. 5-Phospho-alpha-D-ribose 1-diphosphate + L-Glutamine <=> 5-Phosphoribosylamine. 5-Phosphoribosylamine + Diphosphate + L-Glutamate <=> L-Glutamine + 5-Phospho-alpha-D-ribose 1-diphosphate + H2O (R01072, EC 2.4.2.14). Catalysed by amidophosphoribosyltransferase: purF (ECO111_3060).
2. 5-Phosphoribosylamine <=> 5'-Phosphoribosylglycinamide. ATP + 5-Phosphoribosylamine + Glycine <=> ADP + Orthophosphate + 5'-Phosphoribosylglycinamide (R04144, EC 6.3.4.13). Catalysed by phosphoribosylamine---glycine ligase: purD (ECO111_4822).
3. 5'-Phosphoribosylglycinamide <=> 5'-Phosphoribosyl-N-formylglycinamide. 10-Formyltetrahydrofolate + 5'-Phosphoribosylglycinamide <=> Tetrahydrofolate + 5'-Phosphoribosyl-N-formylglycinamide (R04325, EC 2.1.2.2). Catalysed by phosphoribosylglycinamide formyltransferase 1: purN (ECO111_3224). Alternatively: Formate + ATP + 5'-Phosphoribosylglycinamide <=> ADP + Orthophosphate + 5'-Phosphoribosyl-N-formylglycinamide (R06974, EC 6.3.1.21). Catalysed by phosphoribosylglycinamide formyltransferase 2: purT (ECO111_2357).
4. 5'-Phosphoribosyl-N-formylglycinamide <=> 2-(Formamido)-N1-(5'-phosphoribosyl)acetamidine. ATP + 5'-Phosphoribosyl-N-formylglycinamide + L-Glutamine + H2O <=> ADP + Orthophosphate + 2-(Formamido)-N1-(5'-phosphoribosyl)acetamidine + L-Glutamate (R04463, EC 6.3.5.3). Catalysed by phosphoribosylformylglycinamidine synthase: purL (ECO111_3283).
5. 2-(Formamido)-N1-(5'-phosphoribosyl)acetamidine <=> Aminoimidazole ribotide. ATP + 2-(Formamido)-N1-(5'-phosphoribosyl)acetamidine <=> ADP + Orthophosphate + Aminoimidazole ribotide (R04208, EC 6.3.3.1). Catalysed by phosphoribosylformylglycinamidine cyclo-ligase: purM (ECO111_3223).
6. Aminoimidazole ribotide <=> 5-Carboxyamino-1-(5-phospho-D-ribosyl)imidazole. ATP + Aminoimidazole ribotide + HCO3- <=> ADP + Orthophosphate + 5-Carboxyamino-1-(5-phospho-D-ribosyl)imidazole (R07404, EC 6.3.4.18). Catalysed by 5-(carboxyamino)imidazole ribonucleotide synthase: purK (ECO111_0554).
7. 5-Carboxyamino-1-(5-phospho-D-ribosyl)imidazole <=> 1-(5-Phospho-D-ribosyl)-5-amino-4-imidazolecarboxylate (R07405, EC 5.4.99.18). Catalysed by 5-(carboxyamino)imidazole ribonucleotide mutase: purE (ECO111_0555).
8. 1-(5-Phospho-D-ribosyl)-5-amino-4-imidazolecarboxylate <=> 1-(5'-Phosphoribosyl)-5-amino-4-(N-succinocarboxamide)-imidazole. ATP + 1-(5-Phospho-D-ribosyl)-5-amino-4-imidazolecarboxylate + L-Aspartate <=> ADP + Orthophosphate + 1-(5'-Phosphoribosyl)-5-amino-4-(N-succinocarboxamide)-imidazole (R04591, EC 6.3.2.6). Catalysed by phosphoribosylaminoimidazole-succinocarboxamide synthase: purC (ECO111_3199).
9. 1-(5'-Phosphoribosyl)-5-amino-4-(N-succinocarboxamide)-imidazole <=> 1-(5'-Phosphoribosyl)-5-amino-4-imidazolecarboxamide. 1-(5'-Phosphoribosyl)-5-amino-4-(N-succinocarboxamide)-imidazole <=> Fumarate + 1-(5'-Phosphoribosyl)-5-amino-4-imidazolecarboxamide (R04559, EC 4.3.2.2). Catalysed by adenylosuccinate lyase: purB (ECO111_1479).
10. 1-(5'-Phosphoribosyl)-5-amino-4-imidazolecarboxamide <=> 1-(5'-Phosphoribosyl)-5-formamido-4-imidazolecarboxamide. 10-Formyltetrahydrofolate + 1-(5'-Phosphoribosyl)-5-amino-4-imidazolecarboxamide <=> Tetrahydrofolate + 1-(5'-Phosphoribosyl)-5-formamido-4-imidazolecarboxamide (R04560, EC 2.1.2.3). Catalysed by phosphoribosylaminoimidazolecarboxamide formyltransferase / IMP cyclohydrolase: purH (ECO111_4823).
